Cardiolipin Biosynthesis CL(i-14:0/15:0/17:0/23:0) (SMP0312136)

Organism: Mus musculus
Category: Metabolite Pathway / Metabolic

Summary:
Cardiolipin (CL) is an important component of the inner mitochondrial membrane where it constitutes about 20% of the total lipid composition. It is essential for the optimal function of numerous enzymes that are involved in mitochondrial energy metabolism (Wikipedia). Cardiolipin biosynthesis occurs mainly in the mitochondria, but there also exists an alternative synthesis route for CDP-diacylglycerol that takes place in the endoplasmic reticulum. This second route may supplement this pathway. All membrane-localized enzymes are coloured dark green in the image. First, dihydroxyacetone phosphate (or glycerone phosphate) from glycolysis is used by the cytosolic enzyme glycerol-3-phosphate dehydrogenase [NAD(+)] to synthesize sn-glycerol 3-phosphate. Second, the mitochondrial outer membrane enzyme glycerol-3-phosphate acyltransferase esterifies an acyl-group to the sn-1 position of sn-glycerol 3-phosphate to form 1-acyl-sn-glycerol 3-phosphate (lysophosphatidic acid or LPA). Third, the enzyme 1-acyl-sn-glycerol-3-phosphate acyltransferase converts LPA into phosphatidic acid (PA or 1,2-diacyl-sn-glycerol 3-phosphate) by esterifying an acyl-group to the sn-2 position of the glycerol backbone. PA is then transferred to the inner mitochondrial membrane to continue cardiolipin synthesis. Fourth, magnesium-dependent phosphatidate cytidylyltransferase catalyzes the conversion of PA into CDP-diacylglycerol. Fifth, CDP-diacylglycerol--glycerol-3-phosphate 3-phosphatidyltransferase synthesizes phosphatidylglycerophosphate (PGP). Sixth, phosphatidylglycerophosphatase and protein-tyrosine phosphatase dephosphorylates PGP to form phosphatidylglycerol (PG). Last, cardiolipin synthase catalyzes the synthesis of cardiolipin by transferring a phosphatidyl group from a second CDP-diacylglycerol to PG. It requires a divalent metal cation cofactor.

References:
PMID 3027100, PMID 3755721, PMID 3015943, PMID 1721057, PMID 16682971, PMID 16141072